EMBL GEMs Bacteroides propionicifaciens DSM 19291 JCM 14649: Methionine Metabolism
Organism: Bacteroides propionicifaciens DSM 19291 JCM 14649
12 reactions and 8 genes.
The model file names no subsystems; reactions are grouped by the subsystem or pathway that their identifiers have in BiGG, VMH, KEGG or MetaCyc, so a group may be only a fragment of its pathway.

reaction | equation | compartment | EC | gene rule | PMID
HSERTA: Homoserine O trans acetylase | Acetyl-CoA + L-Homoserine ⇌ CoA + O Acetyl L homoserine | cytosol | 2.3.1.31 | WP_018109106.1 or WP_018109439.1 | -
AHSERL2: O acetylhomoserine  thiol  lyase | Hydrogen sulfide + O Acetyl L homoserine → Acetate + H+ + L-Homocysteine | cytosol | 2.5.1.49 | WP_018108640.1 or WP_018109106.1 | -
AHCi: Adenosylhomocysteinase | S-Adenosyl-L-homocysteine + H2O ⇌ Adenosine + L-Homocysteine | cytosol | 3.3.1.1 | WP_018108085.1 | -
METS: Methionine synthase | 5-Methyltetrahydrofolate + L-Homocysteine → H+ + L-Methionine + 5,6,7,8-Tetrahydrofolate | cytosol | 2.1.1.13 | WP_018109105.1 | -
METAT: Methionine adenosyltransferase | ATP + H2O + L-Methionine → S-Adenosyl-L-methionine + Phosphate + Diphosphate | cytosol | 2.5.1.6 | WP_018108103.1 | -
CYTOM: Cytosine 5 methyltransferase | S-Adenosyl-L-methionine + Cytosine ⇌ S-Adenosyl-L-homocysteine + H+ + 5-Methylcytosine | cytosol | 2.1.1.37 | - | -
AHCYSNS: S-adenosylhomocysteine nucleosidase | S-Adenosyl-L-homocysteine + H2O → Adenine + S-Ribosyl-L-homocysteine | cytosol | 3.2.2.9 | WP_018108997.1 | -
METS_1: METS | 5-Methyltetrahydrofolate + L-Homocysteine → L-Methionine + 5,6,7,8-Tetrahydrofolate | cytosol | 2.1.1.13 | WP_018109105.1 | -
HSST: Homoserine O-succinyltransferase | L-Homoserine + Succinyl-CoA → CoA + O-Succinyl-L-homoserine | cytosol | 2.3.1.46 | WP_018109439.1 | -
SHSL1: O-succinylhomoserine lyase (L-cysteine) | L-Cysteine + O-Succinyl-L-homoserine → L-Cystathionine + H+ + Succinate | cytosol | 2.5.1.48 | WP_018109106.1 | -
CYSTL: Cystathionine b-lyase | L-Cystathionine + H2O → L-Homocysteine + Ammonium + Pyruvate | cytosol | 4.4.1.8 | WP_018109106.1 or WP_018110001.1 | -
SHSL2r: O-succinylhomoserine lyase (H2S) | Hydrogen sulfide + O-Succinyl-L-homoserine → H+ + L-Homocysteine + Succinate | cytosol | 2.5.1.48 | WP_018109106.1 | -

Genes: WP_018108085.1, WP_018108997.1, WP_018108640.1, WP_018109106.1, WP_018110001.1, WP_018109439.1, WP_018108103.1, WP_018109105.1